The Consensus Genome-Scale Metabolic Model of Yeast (hongzhonglu/digital_cell_course): Vitamin b6 metabolism
Organism: Saccharomyces cerevisiae S288C
5 reactions and 5 genes.

1. 4-hydroxy-L-threonine synthase, EC 4.2.3.1
   4-(phosphonooxy)-L-threonine + H2O -> 4-hydroxy-L-threonine + phosphate  (cytoplasm)
   Genes: THR4 [YCR053W]
   Evidence: PMID 8082795

2. pyridoxamine phosphatase
   H2O + pyridoxamine 5'-phosphate -> phosphate + pyridoxamine  (cytoplasm)

3. pyridoxine kinase, EC 2.7.1.35
   ATP + pyridoxine -> ADP + H+ + pyridoxine 5'-phosphate  (cytoplasm)
   Genes: BUD16 [YEL029C]

4. D-ribulose 5-phosphate,D-glyceraldehyde 3-phosphate pyridoxal 5-phosphate-lyase, EC 4.3.3.6, 3.5.1.2
   D-ribulose 5-phosphate + glyceraldehyde 3-phosphate + L-glutamine <-> H+ + 3 H2O + L-glutamate + phosphate + pyridoxal 5'-phosphate  (cytoplasm)
   Genes: SNZ3 [YFL059W] or SNZ2 [YNL333W]
   Note: added after new annotation (PR #142)

5. Pyridoxine:NADP+ 4-oxidoreductase, EC 1.1.1.65
   NADP(+) + pyridoxine <-> H+ + NADPH + pyridoxal  (cytoplasm)
   Genes: YPR127W
   Note: added after new annotation (PR #142)

Genes: THR4, BUD16, SNZ3, SNZ2, YPR127W